Pyrimidine synthesis in Streptococcus mutans TCI 75
Subsystem of AGORA2 Streptococcus mutans TCI 75, a genome-scale metabolic model of Streptococcus mutans TCI 75, version 2.01. It holds 23 reactions and 30 genes.

1. Carbamoyl-Phosphate Synthase (Glutamine-Hydrolysing) (CBPS), EC 6.3.5.5
   2 ATP + L-glutamine + H2O + Bicarbonate → 2 ADP + Carbamoyl phosphate + L-glutamate + 2 H+ + phosphate  (cytosol)
   Genes: K5A_RS0103840 and (K5A_RS0103835 or WP_002267234.1)
   Rhea 18636; KEGG R00575; MetaNetX MNXR96485

2. aspartate carbamoyltransferase (ASPCT), EC 2.1.3.2
   L-aspartate + Carbamoyl phosphate → N-Carbamoyl-L-aspartate + H+ + phosphate  (cytosol)
   Genes: (K5A_RS0103830 or WP_002277671.1) or (ptcA [WP_002282737.1] or K5A_RS0101125)
   Rhea 20016; KEGG R01397; MetaNetX MNXR96080

3. Dihydroorotase (DHORTS), EC 3.5.2.3
   (S)-dihydroorotate + H2O ⇌ N-Carbamoyl-L-aspartate + H+  (cytosol)
   Genes: K5A_RS0105455 or WP_002272585.1
   Rhea 24299; KEGG R01993; MetaNetX MNXR97428

4. CTP Synthase (Glutamine) (CTPS2), EC 6.3.4.2
   ATP + L-glutamine + H2O + UTP → ADP + CTP + L-glutamate + 2 H+ + phosphate  (cytosol)
   Genes: K5A_RS0100425 or (K5A_RS0101455 or WP_002264885.1)
   Rhea 26429; KEGG R00573; MetaNetX MNXR96945

5. dihydoorotic acid dehydrogenase (quinone8) (DHORD2), EC 1.3.5.2
   (S)-dihydroorotate + Ubiquinone-8 → Orotate + Ubiquinol-8  (cytosol)
   Genes: (K5A_RS0102665 or K5A_RS0105505) and (K5A_RS0105510 or WP_019319718.1)
   MetaNetX MNXR68704

6. Orotidine-5-phosphate pyrophosphate phosphoribosyltransferase (OROTPT), EC 2.4.2.10
   Orotate + 5-Phospho-alpha-D-ribose 1-diphosphate → Orotidine 5-phosphate + Diphosphate  (cytosol)
   Genes: (WP_002269129.1 or K5A_RS0105495) or (K5A_RS0100180 or purF [WP_002263130.1])
   MetaNetX MNXR69599

7. Orotidine-5-Phosphate Decarboxylase (OMPDC), EC 4.1.1.23
   H+ + Orotidine 5-phosphate → CO2 + UMP  (cytosol)
   Genes: WP_002263220.1 or K5A_RS0105500
   Rhea 11599; KEGG R00965; MetaNetX MNXR102190

8. dihydroorotic acid (menaquinone-8) (DHORD5), EC 1.3.5.2
   (S)-dihydroorotate + Menaquinone 8 → Menaquinol 8 + Orotate  (cytosol)
   Genes: (K5A_RS0105505 or K5A_RS0102665) and (WP_019319718.1 or K5A_RS0105510)
   MetaNetX MNXR26702

9. Uridine Kinase (ATP:Uridine) (URIK1), EC 2.7.1.213, 2.7.1.48
   ATP + Uridine → ADP + H+ + UMP  (cytosol)
   Genes: K5A_RS0106175 or WP_002264340.1
   KEGG R00964; MetaNetX MNXR105162

10. cytidine kinase (dCTP:Cytidine) (URIK10), EC 2.7.1.48
   Cytidine + dCTP → CMP + dCDP + H+  (cytosol)
   Genes: K5A_RS0106175
   MetaNetX MNXR73903

11. cytidine kinase (dUTP:Cytidine) (URIK11), EC 2.7.1.48
   Cytidine + dUTP → CMP + dUDP + H+  (cytosol)
   Genes: K5A_RS0106175
   MetaNetX MNXR73904

12. cytidine kinase (dATP:Cytidine) (URIK12), EC 2.7.1.48
   Cytidine + dATP → CMP + dADP + H+  (cytosol)
   Genes: K5A_RS0106175
   MetaNetX MNXR59265

13. cytidine kinase (dGTP:Cytidine) (URIK13), EC 2.7.1.48
   Cytidine + dGTP → CMP + dGDP + H+  (cytosol)
   Genes: K5A_RS0106175
   MetaNetX MNXR73843

14. cytidine kinase (dTTP:Cytidine) (URIK14), EC 2.7.1.48
   Cytidine + dTTP → CMP + dTDP + H+  (cytosol)
   Genes: K5A_RS0106175
   MetaNetX MNXR73844

15. uridine kinase (GTP:Uridine) (URIK2), EC 2.7.1.48
   GTP + Uridine → GDP + H+ + UMP  (cytosol)
   Genes: K5A_RS0106175 or WP_002264340.1
   KEGG R00968; MetaNetX MNXR105163

16. uridine kinase (ITP:Uridine) (URIK3), EC 2.7.1.48
   ITP(3-) + Uridine → H+ + IDP(3-) + UMP  (cytosol)
   Genes: K5A_RS0106175 or WP_002264340.1
   KEGG R00970; MetaNetX MNXR105164

17. uridine kinase (UTP:Uridine) (URIK4), EC 2.7.1.48
   Uridine + UTP → H+ + UDP + UMP  (cytosol)
   Genes: K5A_RS0106175
   MetaNetX MNXR73712

18. uridine kinase (dCTP:Uridine) (URIK5), EC 2.7.1.48
   dCTP + Uridine → dCDP + H+ + UMP  (cytosol)
   Genes: K5A_RS0106175
   MetaNetX MNXR73895

19. uridine kinase (dUTP:Uridine) (URIK6), EC 2.7.1.48
   dUTP + Uridine → dUDP + H+ + UMP  (cytosol)
   Genes: K5A_RS0106175
   MetaNetX MNXR73896

20. uridine kinase (dATP:Uridine) (URIK7), EC 2.7.1.48
   dATP + Uridine → dADP + H+ + UMP  (cytosol)
   Genes: K5A_RS0106175
   MetaNetX MNXR59266

21. uridine kinase (dGTP:Uridine) (URIK8), EC 2.7.1.48
   dGTP + Uridine → dGDP + H+ + UMP  (cytosol)
   Genes: K5A_RS0106175
   MetaNetX MNXR73814

22. uridine kinase (dTTP:Uridine) (URIK9), EC 2.7.1.48
   dTTP + Uridine → dTDP + H+ + UMP  (cytosol)
   Genes: K5A_RS0106175
   MetaNetX MNXR73845

23. yUMP synthetase (YUMPS), EC 4.2.1.70
   alpha-D-Ribose 5-phosphate + uracil ⇌ H2O + Pseudouridine 5-phosphate  (cytosol)
   Genes: (K5A_RS0105175 and K5A_RS0100375) or (unknown gene and K5A_RS0103810 and unknown gene and (K5A_RS0107640 or WP_002262563.1) and K5A_RS0102865 and unknown gene)
   MetaNetX MNXR70083